Cholesterol metabolism in Campylobacter jejuni subsp jejuni LMG 23264
Subsystem of AGORA2 Campylobacter jejuni subsp jejuni LMG 23264, a genome-scale metabolic model of Campylobacter jejuni subsp jejuni LMG 23264, version 2.01. It holds 3 reactions and 2 genes.

1. Dimethylallyltranstransferase, EC 2.5.1.1
   Dimethylallyl diphosphate + Isopentenyl diphosphate → Geranyl diphosphate + Diphosphate  (cytosol)
   Genes: unknown genes and CJE110_RS07935

2. Geranyltranstransferase, EC 2.5.1.10
   Geranyl diphosphate + Isopentenyl diphosphate → Farnesyl diphosphate + Diphosphate  (cytosol)
   Genes: (unknown gene and CJE110_RS07935 and unknown genes or CJE110_RS07935

3. Farnesyltranstransferase (Trans, Trans, Cis-Geranylgeranyl Diphosphate-Generating), EC 2.5.1.-
   Farnesyl diphosphate + Isopentenyl diphosphate → Diphosphate + trans,trans,cis-Geranylgeranyl diphosphate  (cytosol)
   Genes: CJE110_RS04280